A KEGG organism pathway
Organism: Rhodococcus sp. M8-35 (Prokaryotes > Bacteria > Actinomycetota > Rhodococcus)
The steps and any description are KEGG's general ones. This genome's genes are matched to them by orthology.
Only part of this genome's gene assignments is listed here.

Reactions:
L-Glutamate => L-Glutamyl 5-phosphate. ATP + L-Glutamate <=> ADP + L-Glutamyl 5-phosphate (R00239, EC 2.7.2.11). Catalysed by glutamate 5-kinase: proB (QWU03_01455).

The pathway described above: Carbapenem biosynthesis - Rhodococcus sp. M8-35
KEGG pathway rhmz00332
Class: Metabolism > Biosynthesis of other secondary metabolites
